165186.0 (lanl/friendlyNets): genome-scale metabolic model of uncultured Ruminococcus sp.
File 165186.0.xml in the GitHub repository lanl/friendlyNets.

The model has 1323 reactions, 1229 metabolites and 1453 genes. Metabolites by compartment: cytosol 1109, extracellular space 120.
The model file names no subsystems; reactions are grouped by the subsystem or pathway that their identifiers have in BiGG, VMH, KEGG or MetaCyc, so a group may be only a fragment of its pathway.

Subsystems (reactions, genes):
- Reactions with no subsystem: 285, 383
- Transport: 137, 220
- Exchange and demand reactions: 123, 0
- Pyrimidine metabolism: 65, 66
- Purine metabolism: 62, 82
- Porphyrin and chlorophyll metabolism: 34, 44
- Fatty acid biosynthesis: 24, 20
- Cysteine and methionine metabolism: 22, 39
- Pentose and glucuronate interconversions: 22, 41
- Arginine and proline metabolism: 22, 35
- Glycine, serine and threonine metabolism: 22, 43
- Phenylalanine, tyrosine and tryptophan biosynthesis: 21, 37
- Lipopolysaccharide biosynthesis: 18, 19
- Glycolysis / Gluconeogenesis: 17, 53
- Nicotinate and nicotinamide metabolism: 16, 27
- Pantothenate and CoA biosynthesis: 15, 19
- Alanine, aspartate and glutamate metabolism: 15, 50
- Amino sugar and nucleotide sugar metabolism: 15, 22
- Terpenoid backbone biosynthesis: 15, 16
- Galactose metabolism: 15, 26
- Lysine biosynthesis: 14, 21
- Pentose phosphate pathway: 14, 34
- Fatty acid elongation: 13, 4
- Fructose and mannose metabolism: 12, 14
- Folate biosynthesis: 11, 14
- Histidine metabolism: 11, 22
- Fatty Acid Degradation: 11, 10
- Ubiquinone and other terpenoid-quinone biosynthesis: 11, 16
- Thiamine metabolism: 10, 14
- One carbon pool by folate: 10, 14
- Valine, leucine and isoleucine biosynthesis: 10, 22
- Propanoate metabolism: 10, 28
- biotin biosynthesis I: 10, 9
- Starch and sucrose metabolism: 9, 22
- Pyruvate metabolism: 9, 17
- Citrate cycle (TCA cycle): 8, 15
- Riboflavin metabolism: 8, 5
- Valine, leucine and isoleucine degradation: 8, 6
- Vitamin B6 metabolism: 8, 11
- Peptidoglycan biosynthesis: 7, 11
- Glyoxylate and dicarboxylate metabolism: 7, 22
- Streptomycin biosynthesis: 6, 16
- Biotin metabolism: 6, 1
- Nitrogen metabolism: 5, 5
- Glycerophospholipid metabolism: 5, 3
- superpathway of chorismate metabolism: 4, 4
- Methane metabolism: 4, 9
- Phenylalanine metabolism: 4, 22
- Glycerolipid metabolism: 4, 14
- molybdenum cofactor biosynthesis: 4, 9
- Lysine degradation: 3, 3
- Carbon fixation in photosynthetic organisms: 3, 11
- Butanoate metabolism: 3, 5
- Tyrosine metabolism: 3, 3
- D-Glutamine and D-glutamate metabolism: 3, 6
- Tryptophan metabolism: 3, 2
- Sulfur metabolism: 3, 3
- beta-Alanine metabolism: 3, 6
- ubiquinol-8 biosynthesis (eukaryotic): 3, 0
- glycine biosynthesis II: 3, 0
- L-methionine biosynthesis I: 3, 0
- mevalonate pathway III (archaea): 3, 0
- Benzoate degradation: 2, 5
- Lipid A-core biosynthesis (E. coli K-12): 2, 2
- Taurine and hypotaurine metabolism: 2, 4
- Phosphonate and phosphinate metabolism: 2, 3
- fructoselysine and psicoselysine degradation: 2, 4
- Glutathione metabolism: 2, 7
- adenosylcobalamin biosynthesis II (aerobic): 2, 1
- D-Alanine metabolism: 2, 5
- Synthesis and degradation of ketone bodies: 2, 1
- long-chain fatty acid activation: 2, 1
- superpathway of fucose and rhamnose degradation: 2, 2
- thiazole biosynthesis II (aerobic bacteria): 2, 2
- bis(guanylyl molybdenum cofactor) biosynthesis: 2, 1
- S-adenosyl-L-methionine cycle I: 1, 1
- superpathway of (Kdo)2-lipid A biosynthesis: 1, 1
- (aminomethyl)phosphonate degradation: 1, 2
- D-arabinose degradation II: 1, 1
- 2-deoxy-D-glucose 6-phosphate degradation: 1, 1
- poly(ribitol phosphate) wall teichoic acid biosynthesis I (B. subtilis): 1, 2
- Cyanoamino acid metabolism: 1, 2
- L-lysine biosynthesis I: 1, 5
- glycerol degradation I: 1, 1
- catechol degradation to beta-ketoadipate: 1, 1
- Aminobenzoate degradation: 1, 1
- superoxide radicals degradation: 1, 1
- Ascorbate and aldarate metabolism: 1, 1
- Aminoacyl-tRNA biosynthesis: 1, 1
- rubber biosynthesis: 1, 2
- glycerol degradation V: 1, 7
- heterolactic fermentation: 1, 1
- ATP biosynthesis: 1, 15
- superpathway of methylglyoxal degradation: 1, 2
- aerobic respiration I (cytochrome c): 1, 1
- ophiobolin F biosynthesis: 1, 3
- enterobacterial common antigen biosynthesis: 1, 1
- Selenocompound metabolism: 1, 3
- Styrene degradation: 1, 1
- L-ascorbate degradation I (bacterial, anaerobic): 1, 2
- 9-decynoate biosynthesis: 1, 3
- sedoheptulose bisphosphate bypass: 1, 4
- Xylene degradation: 1, 1
- thiamine diphosphate biosynthesis I (E. coli): 1, 2
- cytidylyl molybdenum cofactor biosynthesis: 1, 1
- thiazole biosynthesis I (facultative anaerobic bacteria): 1, 1
- guanylyl molybdenum cofactor biosynthesis: 1, 1
- reductive acetyl coenzyme A pathway I (homoacetogenic bacteria): 1, 1
- S-methyl-5'-thioadenosine degradation III: 1, 1
- methylerythritol phosphate pathway I: 1, 2
- UDP-N-acetyl-beta-L-fucosamine biosynthesis: 1, 1
- glycogen degradation I: 1, 2
- L-lysine degradation VII: 1, 0
- trehalose biosynthesis I: 1, 0
- L-histidine degradation V: 1, 0
- mixed acid fermentation: 1, 0
- assimilatory sulfate reduction II: 1, 0
- L-cysteine degradation II: 1, 0

Biomass reaction biomass: 0.00719528 Siroheme + 0.0251172 Phosphatidylglycerol dioctadecanoyl + 0.00719528 Sulfate + 0.00309563 Stearoyllipoteichoic acid (n=24), linked, glucose substituted + 0.00719528 Heme + 0.0251172 Stearoylcardiolipin (B. subtilis) + 0.00309563 tcam + 0.00719528 Ca2+ + 0.00309563 Stearoyllipoteichoic acid (n=24), linked, D-alanine substituted + 0.0116907 dGTP + 0.00719528 S-Adenosyl-L-methionine + 0.409331 Glycine + 0.176189 L-Phenylalanine + RNA transcription + Protein biosynthesis + 0.161028 L-Proline + 0.00719528 Calomide + 0.00719528 Mn2+ + 0.00719528 Tetrahydrofolate + 0.00719528 FAD + 0.0544956 L-Tryptophan + 0.0151845 TTP + 0.0424026 GTP + 0.00309563 glycerol teichoic acid (n=45), linked, unsubstituted + 0.11104 L-Tyrosine + 0.186842 L-Threonine + 0.00309563 Stearoyllipoteichoic acid (n=24), linked, unsubstituted + 0.267561 L-Alanine + 0.0261242 CTP + 0.261005 L-Glutamine + 0.0251172 phosphatidylethanolamine dioctadecanoyl + 41.2914 ATP + 0.00719528 NADP + 0.056954 L-Cysteine + 0.00719528 Fe2+ + 0.00719528 BIOT + 0.193398 L-Arginine + 0.00719528 Putrescine + 0.34746 L-Leucine + 0.00719528 UDP-N-acetylglucosamine + 0.00719528 CoA + 0.00719528 ACP + 0.00719528 Spermidine + 0.00309563 Stearoyllipoteichoic acid (n=24), linked, N-acetyl-D-glucosamine + 0.148326 L-Aspartate + 0.00719528 TPP + 0.00309563 glycerol teichoic acid (n=45), linked, D-ala substituted + 0.00719528 Mg + 0.00309563 Bactoprenyl diphosphate + 0.00719528 NAD + DNA replication + 0.261005 L-Glutamate + 0.00309563 Peptidoglycan polymer (n subunits) + 0.0151845 dATP + 0.00719528 FMN + 0.00719528 K+ + 0.216753 L-Serine + 0.00719528 GSH + 0.00719528 Zn2+ + 0.00719528 Menaquinone 8 + 0.307716 L-Valine + 0.148326 L-Asparagine + 41.257 H+ + 0.0819482 L-Histidine + 0.113498 L-Methionine + 0.00719528 Cl- + 0.0116907 dCTP + 0.00719528 Riboflavin + 0.270429 L-Isoleucine + 0.0282247 UTP + 0.00719528 5-Methyltetrahydrofolate + 0.00719528 fe3 + 0.323695 L-Lysine + 0.00719528 10-Formyltetrahydrofolate + 0.00309563 glycerol teichoic acid (n=45), linked, glucose substituted + 0.00719528 Ubiquinone-8 + 0.00719528 Co2+ + 0.00719528 Cu2+ + 0.00719528 Pyridoxal phosphate + 0.00719528 2-Demethylmenaquinone 8 => Biomass + 0.00719528 Cobinamide + 41.2498 Phosphate + 0.00719528 apo-ACP + 0.00719528 Dimethylbenzimidazole + 41.257 ADP + 0.0123825 Peptidoglycan polymer (n-1 subunits) + 45.354 H2O + 0.184897 PPi